Metabolic pathways - Botrimarina mediterranea (part 6 of 6)
KEGG pathway bmei01100
Organism: Botrimarina mediterranea (Prokaryotes > Bacteria > Planctomycetota > Botrimarina)
Derived from the reference map by orthology, which does not show that the pathway is active here.

[Further reactions]
- Naringenin <=> Naringenin 7-O-beta-D-glucoside. Naringenin 7-O-beta-D-glucoside + H2O <=> Naringenin + beta-D-Glucose (R13081, EC 3.2.1.21). Catalysed by beta-glucosidase: bglX_2, bglX_3, ybbD, bglX_4.
- (S)-4-Hydroxymandelonitrile <=> Dhurrin. Dhurrin + H2O <=> (S)-4-Hydroxymandelonitrile + beta-D-Glucose (R10035, EC 3.2.1.21). Catalysed by beta-glucosidase: bglX_2, bglX_3, ybbD, bglX_4.
- 3-Dehydrosphinganine <=> Oxidized ceramide. 3-Dehydrosphinganine + Acyl-CoA <=> Oxidized ceramide + CoA (R13552, EC 2.3.1.-). Catalysed by bacterial ceramide synthase: Spa11_38570.
- Galactosylceramide <=> Sulfatide. Sulfatide + H2O <=> Galactosylceramide + Sulfate (R04856, EC 3.1.6.1). Catalysed by arylsulfatase: atsA_8 (Spa11_21940).
- Reduced FMN <=> Prenylated FMNH2. Dimethylallyl phosphate + Reduced FMN <=> Prenylated FMNH2 + Orthophosphate (R11225, EC 2.5.1.129). Catalysed by flavin prenyltransferase: Spa11_41170.
- L-Ribulose 5-phosphate <=> L-Ribulose. ATP + L-Ribulose <=> ADP + L-Ribulose 5-phosphate (R02439, EC 2.7.1.16). Catalysed by L-ribulokinase: araB.
- Formaldehyde <=> Formate. Formaldehyde + NAD+ + H2O <=> Formate + NADH + H+ (R00604, EC 1.2.1.46). Catalysed by glutathione-independent formaldehyde dehydrogenase: fdhA (Spa11_32280).
- Molybdoenzyme molybdenum cofactor <=> Guanylyl molybdenum cofactor. Molybdoenzyme molybdenum cofactor + GTP <=> Guanylyl molybdenum cofactor + Diphosphate (R11581, EC 2.7.7.77). Catalysed by molybdenum cofactor guanylyltransferase: Spa11_29760.
- 5-Oxoproline <=> L-Glutamate. ATP + 5-Oxoproline + 2 H2O <=> ADP + Orthophosphate + L-Glutamate (R00251, EC 3.5.2.9). Catalysed by 5-oxoprolinase (ATP-hydrolysing) subunit A: Spa11_34950.
- Propanoate <=> Propanoyl-CoA. ATP + Propanoate + CoA <=> AMP + Diphosphate + Propanoyl-CoA (R00925, EC 6.2.1.1). Catalysed by acetyl-CoA synthetase: acsA.
- Propanoate <=> Propanoyl phosphate. ATP + Propanoate <=> ADP + Propanoyl phosphate (R01353, EC 2.7.2.1). Catalysed by acetate kinase: ackA.
- D-Tagatose 6-phosphate <=> D-Tagatose 1,6-bisphosphate. D-Tagatose 6-phosphate + ATP <=> D-Tagatose 1,6-bisphosphate + ADP (R03236, EC 2.7.1.11). Catalysed by 6-phosphofructokinase 1: pfp; ATP-dependent phosphofructokinase / diphosphate-dependent phosphofructokinase: pfkA1, pfkA.
- D-Tagatose 6-phosphate <=> D-Tagatose 1,6-bisphosphate. CTP + D-Tagatose 6-phosphate <=> CDP + D-Tagatose 1,6-bisphosphate (R03237, EC 2.7.1.11). Catalysed by 6-phosphofructokinase 1: pfp.
- D-Tagatose 6-phosphate <=> D-Tagatose 1,6-bisphosphate. UTP + D-Tagatose 6-phosphate <=> UDP + D-Tagatose 1,6-bisphosphate (R03238, EC 2.7.1.11). Catalysed by 6-phosphofructokinase 1: pfp.
- D-Tagatose 6-phosphate <=> D-Tagatose 1,6-bisphosphate. ITP + D-Tagatose 6-phosphate <=> IDP + D-Tagatose 1,6-bisphosphate (R03239, EC 2.7.1.11). Catalysed by 6-phosphofructokinase 1: pfp.
- myo-Inositol 4-phosphate <=> myo-Inositol. myo-Inositol 4-phosphate + H2O <=> myo-Inositol + Orthophosphate (R01186, EC 3.1.3.25). Catalysed by myo-inositol-1(or 4)-monophosphatase: suhB.
- N-Carbamoylputrescine <=> Putrescine. N-Carbamoylputrescine + H2O <=> Putrescine + CO2 + Ammonia (R01152, EC 3.5.1.53). Catalysed by N-carbamoylputrescine amidase: Spa11_29870.
- 4-Aminobutyraldehyde <=> 4-Aminobutanoate. 4-Aminobutyraldehyde + NADP+ + H2O <=> 4-Aminobutanoate + NADPH + H+ (R01986, EC 1.2.1.3). Catalysed by aldehyde dehydrogenase (NAD+): puuC.
- 4-Aminobutyraldehyde <=> 4-Aminobutanoate. 4-Aminobutyraldehyde + NAD+ + H2O <=> 4-Aminobutanoate + NADH + H+ (R02549, EC 1.2.1.3). Catalysed by aldehyde dehydrogenase (NAD+): puuC.
- Putrescine <=> N-Acetylputrescine. Acetyl-CoA + Putrescine <=> CoA + N-Acetylputrescine (R01154, EC 2.3.1.57). Catalysed by diamine N-acetyltransferase: Spa11_35560.
- 3,4-Dihydroxymandelaldehyde <=> 3,4-Dihydroxyphenylethyleneglycol. 3,4-Dihydroxyphenylethyleneglycol + NAD+ <=> 3,4-Dihydroxymandelaldehyde + NADH + H+ (R04880, EC 1.1.1.1). Catalysed by alcohol dehydrogenase: adhT.
- Creatinine <=> Creatine. Creatinine + H2O <=> Creatine (R01884, EC 3.5.2.10). Catalysed by creatinine amidohydrolase: crnA (Spa11_08040).
- Creatinine <=> N-Methylhydantoin. Creatinine + H2O <=> N-Methylhydantoin + Ammonia (R02922, EC 3.5.4.21). Catalysed by cytosine/creatinine deaminase: tadA_2.
- L-Glutamate 5-semialdehyde <=> L-Glutamate. L-Glutamate 5-semialdehyde + NAD+ + H2O <=> L-Glutamate + NADH + H+ (R00245, EC 1.2.1.88). Catalysed by RHH-type transcriptional regulator, proline utilization regulon repressor / proline dehydrogenase / delta 1-pyrroline-5-carboxylate dehydrogenase: rocA1.
- 3'-Phosphoadenylyl sulfate <=> Adenylyl sulfate. 3'-Phosphoadenylyl sulfate + H2O <=> Adenylyl sulfate + Orthophosphate (R00508, EC 3.1.3.7). Catalysed by 3'(2'), 5'-bisphosphate nucleotidase: hisN_1 (Spa11_06100); bifunctional oligoribonuclease and PAP phosphatase NrnA: Spa11_41090.
- D-Galactose <=> D-Tagatose (R13545, EC 5.3.1.4). Catalysed by L-arabinose isomerase: araA.
- Arabinan <=> L-Arabinose. Arabinan + H2O <=> Arabinan + L-Arabinose (R01762, EC 3.2.1.55). Catalysed by alpha-L-arabinofuranosidase: abf2 (Spa11_20940), Spa11_22840; arabinoxylan arabinofuranohydrolase: xynD_2 (Spa11_32910).
- Lactose <=> alpha-D-Glucose + D-Galactose. Lactose + H2O <=> alpha-D-Glucose + D-Galactose (R01678, EC 3.2.1.23). Catalysed by beta-galactosidase: lacZ_1 (Spa11_22610), lacZ_3 (Spa11_24040), lacZ_4 (Spa11_26140), lacZ_6 (Spa11_42060).
- Raffinose <=> Sucrose. Raffinose + H2O <=> D-Galactose + Sucrose (R01103, EC 3.2.1.22). Catalysed by alpha-galactosidase: rafA (Spa11_38060).
- Melibiose <=> D-Glucose. Melibiose + H2O <=> D-Galactose + D-Glucose (R01101, EC 3.2.1.22). Catalysed by alpha-galactosidase: rafA.
- D-Gal alpha 1->6D-Gal alpha 1->6D-Glucose <=> D-Galactose. D-Gal alpha 1->6D-Gal alpha 1->6D-Glucose + H2O <=> D-Galactose + Melibiose (R05549, EC 3.2.1.22). Catalysed by alpha-galactosidase: rafA.
- Raffinose <=> Stachyose. Stachyose + H2O <=> Raffinose + D-Galactose (R03634, EC 3.2.1.22). Catalysed by alpha-galactosidase: rafA.
- sn-Glycerol 3-phosphate <=> Glycerol. ATP + Glycerol <=> ADP + sn-Glycerol 3-phosphate (R00847, EC 2.7.1.30). Catalysed by glycerol kinase: glpK_1 (Spa11_21180), glpK_2 (Spa11_26390).
- sn-Glycerol 3-phosphate <=> Glycerone phosphate. sn-Glycerol 3-phosphate + FAD <=> Glycerone phosphate + FADH2 (R00848, EC 1.1.5.3). Catalysed by glycerol-3-phosphate dehydrogenase: glpD (Spa11_21160).
- 1,2-Diacyl-sn-glycerol <=> Phosphatidate. ATP + 1,2-Diacyl-sn-glycerol <=> ADP + Phosphatidate (R02240, EC 2.7.1.107). Catalysed by diacylglycerol kinase (ATP): Spa11_43250; diacylglycerol kinase (ATP): yegS (Spa11_37210).
- N-Acetyl-D-glucosamine 6-phosphate <=> N-Acetylmuramic acid 6-phosphate. (R)-Lactate + N-Acetyl-D-glucosamine 6-phosphate <=> N-Acetylmuramic acid 6-phosphate + H2O (R08555, EC 4.2.1.126). Catalysed by N-acetylmuramic acid 6-phosphate etherase: murQ (Spa11_17310).
- 3-(Methylthio)propanoate <=> 1,2-Dihydroxy-5-(methylthio)pent-1-en-3-one. 1,2-Dihydroxy-5-(methylthio)pent-1-en-3-one + Oxygen <=> 3-(Methylthio)propanoate + Formate + CO (R07363, EC 1.13.11.53). Catalysed by 1,2-dihydroxy-3-keto-5-methylthiopentene dioxygenase: mtnD.
- Lactosylceramide <=> Globotriaosylceramide. H2O + Globotriaosylceramide <=> D-Galactose + Lactosylceramide (R05961, EC 3.2.1.22). Catalysed by alpha-galactosidase: rafA.
- Globotriaosylceramide <=> Globoside. H2O + Globoside <=> N-Acetyl-D-galactosamine + Globotriaosylceramide (R05963, EC 3.2.1.52). Catalysed by hexosaminidase: chb.
- GM3 <=> GM2. GM2 + H2O <=> GM3 + N-Acetyl-D-galactosamine (R06004, EC 3.2.1.52). Catalysed by hexosaminidase: chb.
- CDP-diacylglycerol <=> Phosphatidylglycerophosphate. CDP-diacylglycerol + sn-Glycerol 3-phosphate <=> CMP + Phosphatidylglycerophosphate (R01801, EC 2.7.8.5). Catalysed by CDP-diacylglycerol---glycerol-3-phosphate 3-phosphatidyltransferase: pgsA (Spa11_16000).
- Phosphatidylglycerophosphate <=> Phosphatidylglycerol. Phosphatidylglycerophosphate + H2O <=> Phosphatidylglycerol + Orthophosphate (R02029, EC 3.1.3.27). Catalysed by phosphatidylglycerophosphatase A: pgpA (Spa11_10710).
- D-Glucose 6-phosphate <=> D-Glucose. ATP + D-Glucose <=> ADP + D-Glucose 6-phosphate (R00299, EC 2.7.1.2). Catalysed by glucokinase: glcK, nagK_1, nagK_2.
- D-Glucose 6-phosphate <=> D-Fructose 6-phosphate (R00771, EC 5.3.1.9). Catalysed by glucose-6-phosphate isomerase: pgi.
- D-Glucose 6-phosphate <=> 1D-myo-Inositol 3-phosphate (R07324, EC 5.5.1.4). Catalysed by myo-inositol-1-phosphate synthase: ino1 (Spa11_41960).
- Lactosylceramide <=> Glucosylceramide. Lactosylceramide + H2O <=> Glucosylceramide + D-Galactose (R03355, EC 3.2.1.23). Catalysed by beta-galactosidase: lacZ_1, lacZ_3, lacZ_4, lacZ_6.
- Lactosylceramide sulfate <=> Gangliotriaosylceramide-II3 sulfate. Gangliotriaosylceramide-II3 sulfate + H2O <=> Lactosylceramide sulfate + N-Acetyl-D-galactosamine (R12963, EC 3.2.1.52). Catalysed by hexosaminidase: chb.
- Glutathione <=> Cys-Gly. Glutathione + H2O <=> Cys-Gly + L-Glutamate (R00494, EC 3.4.19.13). Catalysed by gamma-glutamyltranspeptidase / glutathione hydrolase: ggt_1 (Spa11_06940), ggt_2 (Spa11_17350).
- Cys-Gly <=> Glycine + L-Cysteine. Cys-Gly + H2O <=> L-Cysteine + Glycine (R00899, EC 3.4.11.2). Catalysed by aminopeptidase N: pepN (Spa11_15340).
- Glutathione <=> (5-L-Glutamyl)-L-amino acid. Glutathione + L-Amino acid <=> Cys-Gly + (5-L-Glutamyl)-L-amino acid (R01262, EC 2.3.2.2). Catalysed by gamma-glutamyltranspeptidase / glutathione hydrolase: ggt_1, ggt_2.
- R-S-Glutathione <=> R-S-Cysteinylglycine. R-S-Glutathione + H2O <=> R-S-Cysteinylglycine + L-Glutamate (R03916, EC 2.3.2.2). Catalysed by gamma-glutamyltranspeptidase / glutathione hydrolase: ggt_1, ggt_2.
- R-S-Cysteinylglycine <=> S-Substituted L-cysteine. R-S-Cysteinylglycine + H2O <=> S-Substituted L-cysteine + Glycine (R04951, EC 3.4.11.2). Catalysed by aminopeptidase N: pepN.
- Glutathione disulfide <=> Glutathione. Hydrogen peroxide + 2 Glutathione <=> Glutathione disulfide + 2 H2O (R00274, EC 1.11.1.9). Catalysed by glutathione peroxidase: gpx2 (Spa11_02590).
- L-Fucose <=> L-Fucono-1,5-lactone. L-Fucose + NAD+ <=> L-Fucono-1,5-lactone + NADH + H+ (R08926, EC 1.1.1.122). Catalysed by D-threo-aldose 1-dehydrogenase: pld1.
- L-Fucono-1,5-lactone <=> L-Fuconate. L-Fucono-1,5-lactone + H2O <=> L-Fuconate (R10689, EC 3.1.1.120). Catalysed by L-fucono-1,5-lactonase: Spa11_25670.
- 4-Hydroxy-2-oxoglutarate <=> Glyoxylate. 4-Hydroxy-2-oxoglutarate <=> Pyruvate + Glyoxylate (R00470, EC 4.1.3.42). Catalysed by 2-dehydro-3-deoxyphosphogluconate aldolase / (4S)-4-hydroxy-2-oxoglutarate aldolase: eda.
- ITP <=> IMP. ITP + H2O <=> IMP + Diphosphate (R00720, EC 3.6.1.66). Catalysed by XTP/dITP diphosphohydrolase: Spa11_02020.
- ITP <=> IDP. ATP + IDP <=> ADP + ITP (R00722, EC 2.7.4.6). Catalysed by nucleoside-diphosphate kinase: ndk.
- Ethanol <=> Acetaldehyde. Ethanol + NADP+ <=> Acetaldehyde + NADPH + H+ (R00746, EC 1.1.1.2). Catalysed by alcohol/geraniol dehydrogenase (NADP+): ahr (Spa11_16050).
- Ethanol <=> Acetaldehyde. Ethanol + NAD+ <=> Acetaldehyde + NADH + H+ (R00754, EC 1.1.1.1). Catalysed by alcohol dehydrogenase: adhT.
- Sucrose 6'-phosphate <=> UDP-glucose. UDP-glucose + D-Fructose 6-phosphate <=> UDP + Sucrose 6'-phosphate (R00766, EC 2.4.1.14). Catalysed by sucrose-phosphate synthase: mfpsA (Spa11_29100).
- Dolichyl phosphate D-mannose <=> GDP-mannose + Dolichyl phosphate. GDP-mannose + Dolichyl phosphate <=> GDP + Dolichyl phosphate D-mannose (R01009, EC 2.4.1.83). Catalysed by dolichol-phosphate mannosyltransferase: Spa11_07510, Spa11_15740.
- Acyl-[acyl-carrier protein] <=> trans-2,3-Dehydroacyl-[acyl-carrier protein]. Acyl-[acyl-carrier protein] + NADP+ <=> trans-2,3-Dehydroacyl-[acyl-carrier protein] + NADPH + H+ (R01404, EC 1.3.1.10). Catalysed by enoyl-[acyl-carrier protein] reductase I: fabI_1, fabI_2.
- 5-Methylcytosine <=> Thymine. 5-Methylcytosine + H2O <=> Thymine + Ammonia (R01411, EC 3.5.4.1). Catalysed by cytosine/creatinine deaminase: tadA_2.
- 1,4-beta-D-Xylan <=> D-Xylose. D-Xylose + 1,4-beta-D-Xylan <=> 1,4-beta-D-Xylan + H2O (R01433, EC 3.2.1.37). Catalysed by xylan 1,4-beta-xylosidase: xynB_1 (Spa11_20790).
- D-Xylose <=> D-Xylulose (R01432, EC 5.3.1.5). Catalysed by xylose isomerase: xylA_1, xylA_2.
- Cob(I)alamin <=> Cobamide coenzyme. ATP + Cob(I)alamin <=> Triphosphate + Cobamide coenzyme (R01492, EC 2.5.1.17). Catalysed by cob(I)alamin adenosyltransferase: yvqK.
- Deoxycytidine <=> dCMP. dCMP + H2O <=> Deoxycytidine + Orthophosphate (R01664, EC 3.1.3.5). Catalysed by 5'-nucleotidase: yutF; 5'/3'-nucleotidase: surE.
- (R)-S-Lactoylglutathione <=> (R)-Lactate. (R)-S-Lactoylglutathione + H2O <=> Glutathione + (R)-Lactate (R01736, EC 3.1.2.6). Catalysed by hydroxyacylglutathione hydrolase: Spa11_14780.
- O-Acetyl-L-homoserine <=> L-Homocysteine. O-Acetyl-L-homoserine + Thiosulfate + Thioredoxin + H+ <=> L-Homocysteine + Sulfite + Thioredoxin disulfide + Acetate (R02026). Catalysed by cystathionine gamma-synthase: metB.
- Imidazole-4-acetaldehyde <=> Imidazole-4-acetate. Imidazole-4-acetaldehyde + NAD+ + H2O <=> Imidazole-4-acetate + NADH + H+ (R04065, EC 1.2.1.3). Catalysed by aldehyde dehydrogenase (NAD+): puuC.
- Nicotinamide-beta-riboside <=> Nicotinamide. Nicotinamide-beta-riboside + Orthophosphate <=> Nicotinamide + alpha-D-Ribose 1-phosphate (R02294, EC 2.4.2.1). Catalysed by purine-nucleoside phosphorylase: punA_1, punA_2.
- Nicotinamide-beta-riboside <=> Nicotinamide D-ribonucleotide. Nicotinamide D-ribonucleotide + H2O <=> Nicotinamide-beta-riboside + Orthophosphate (R02323, EC 3.1.3.5). Catalysed by 5'-nucleotidase: yutF; 5'/3'-nucleotidase: surE.
- Nicotinamide D-ribonucleotide <=> NAD+. ATP + Nicotinamide D-ribonucleotide <=> Diphosphate + NAD+ (R00137, EC 2.7.7.1, 2.7.7.18). Catalysed by nicotinate-nucleotide adenylyltransferase: nadD_2; HTH-type transcriptional regulator, transcriptional repressor of NAD biosynthesis genes: nadR.
- Nicotinamide-beta-riboside <=> Nicotinamide D-ribonucleotide. ATP + Nicotinamide-beta-riboside <=> ADP + Nicotinamide D-ribonucleotide (R02324, EC 2.7.1.22). Catalysed by HTH-type transcriptional regulator, transcriptional repressor of NAD biosynthesis genes: nadR.
- L-Rhamnose <=> L-Rhamnulose (R02437, EC 5.3.1.14). Catalysed by L-rhamnose isomerase: rhaA (Spa11_23960).
- L-Rhamnulose <=> L-Rhamnulose 1-phosphate. ATP + L-Rhamnulose <=> ADP + L-Rhamnulose 1-phosphate (R03014, EC 2.7.1.5). Catalysed by rhamnulokinase: rhaB.
- Deoxycytidine <=> Deoxyuridine. Deoxycytidine + H2O <=> Deoxyuridine + Ammonia (R02485, EC 3.5.4.5). Catalysed by cytidine deaminase: cdd.
- Deoxyuridine <=> dUMP. dUMP + H2O <=> Deoxyuridine + Orthophosphate (R02102, EC 3.1.3.5). Catalysed by 5'-nucleotidase: yutF; 5'/3'-nucleotidase: surE.
- Deoxyuridine <=> Uracil. Deoxyuridine + Orthophosphate <=> Uracil + 2-Deoxy-D-ribose 1-phosphate (R02484, EC 2.4.2.2, 2.4.2.1). Catalysed by pyrimidine-nucleoside phosphorylase: pdp; purine-nucleoside phosphorylase: punA_1, punA_2.
- beta-D-Fructose 6-phosphate <=> alpha-D-Glucose 6-phosphate. alpha-D-Glucose 6-phosphate <=> beta-D-Fructose 6-phosphate (R02740, EC 5.3.1.9). Catalysed by glucose-6-phosphate isomerase: pgi.
- 2-Deoxy-D-ribose 5-phosphate <=> D-Glyceraldehyde 3-phosphate. 2-Deoxy-D-ribose 5-phosphate <=> D-Glyceraldehyde 3-phosphate + Acetaldehyde (R01066, EC 4.1.2.4). Catalysed by deoxyribose-phosphate aldolase: deoC2 (Spa11_18120).
- 3-Oxoacyl-[acyl-carrier protein] <=> (3R)-3-Hydroxyacyl-[acyl-carrier protein]. (3R)-3-Hydroxyacyl-[acyl-carrier protein] + NADP+ <=> 3-Oxoacyl-[acyl-carrier protein] + NADPH + H+ (R02767, EC 1.1.1.100). Catalysed by 3-oxoacyl-[acyl-carrier protein] reductase: fabG_5, fabG_6.
- (3R)-3-Hydroxyacyl-[acyl-carrier protein] <=> trans-2,3-Dehydroacyl-[acyl-carrier protein]. (3R)-3-Hydroxyacyl-[acyl-carrier protein] <=> trans-2,3-Dehydroacyl-[acyl-carrier protein] + H2O (R10208, EC 4.2.1.59). Catalysed by 3-hydroxyacyl-[acyl-carrier-protein] dehydratase: fabZ_1, fabZ_2, fabZ_3, fabZ_4.
- MurAc(oyl-L-Ala-D-gamma-Glu-L-Lys-D-Ala-D-Ala)-diphospho-undecaprenol <=> Undecaprenyl-diphospho-N-acetylmuramoyl-(N-acetylglucosamine)-L-alanyl-gamma-D-glutamyl-L-lysyl-D-alanyl-D-alanine. MurAc(oyl-L-Ala-D-gamma-Glu-L-Lys-D-Ala-D-Ala)-diphospho-undecaprenol + UDP-N-acetyl-alpha-D-glucosamine <=> Undecaprenyl-diphospho-N-acetylmuramoyl-(N-acetylglucosamine)-L-alanyl-gamma-D-glutamyl-L-lysyl-D-alanyl-D-alanine + UDP (R05662, EC 2.4.1.227). Catalysed by UDP-N-acetylglucosamine--N-acetylmuramyl-(pentapeptide) pyrophosphoryl-undecaprenol N-acetylglucosamine transferase: murG.
- XTP <=> Xanthosine 5'-phosphate. XTP + H2O <=> Xanthosine 5'-phosphate + Diphosphate (R02720, EC 3.6.1.66). Catalysed by XTP/dITP diphosphohydrolase: Spa11_02020.
- Pantetheine <=> Pantetheine 4'-phosphate. ATP + Pantetheine <=> ADP + Pantetheine 4'-phosphate (R02971, EC 2.7.1.33). Catalysed by type III pantothenate kinase: coaX.
- 3-Mercaptolactate <=> Mercaptopyruvate. 3-Mercaptolactate + NAD+ <=> Mercaptopyruvate + NADH + H+ (R03104, EC 1.1.1.27). Catalysed by L-lactate dehydrogenase: ldh.
- O-Acetyl-L-homoserine <=> L-Cystathionine. O-Acetyl-L-homoserine + L-Cysteine <=> L-Cystathionine + Acetate (R03217, EC 2.5.1.48). Catalysed by cystathionine gamma-synthase: metB.
- 4-Trimethylammoniobutanal <=> 4-Trimethylammoniobutanoate. 4-Trimethylammoniobutanal + NAD+ + H2O <=> 4-Trimethylammoniobutanoate + NADH + H+ (R03283, EC 1.2.1.3). Catalysed by aldehyde dehydrogenase (NAD+): puuC.
- 2',3'-Cyclic AMP <=> 3'-AMP. 2',3'-Cyclic AMP + H2O <=> 3'-AMP (R03537, EC 3.1.4.16). Catalysed by 2',3'-cyclic-nucleotide 2'-phosphodiesterase: Spa11_31490.
- 3'-AMP <=> Adenosine. 3'-AMP + H2O <=> Adenosine + Orthophosphate (R01562, EC 3.1.3.6). Catalysed by 5'/3'-nucleotidase: surE.
- 2',3'-Cyclic UMP <=> 3'-UMP. 2',3'-Cyclic UMP + H2O <=> 3'-UMP (R03538, EC 3.1.4.16). Catalysed by 2',3'-cyclic-nucleotide 2'-phosphodiesterase: Spa11_31490.
- 3'-UMP <=> Uridine. 3'-UMP + H2O <=> Uridine + Orthophosphate (R01877, EC 3.1.3.6). Catalysed by 5'/3'-nucleotidase: surE.
- Carbamate <=> Carbamoyl phosphate. ATP + Carbamate <=> ADP + Carbamoyl phosphate (R01395, EC 6.3.5.5). Catalysed by carbamoyl-phosphate synthase large subunit: carB; carbamoyl-phosphate synthase small subunit: carA.
- D-Allose 6-phosphate <=> D-Allulose 6-phosphate (R09030, EC 5.3.1.6). Catalysed by ribose 5-phosphate isomerase B: rpiB, ywlF.
- L-Selenocysteine <=> L-Alanine + Hydrogen selenide. L-Selenocysteine + Reduced acceptor <=> Hydrogen selenide + L-Alanine + Acceptor (R03599, EC 4.4.1.16). Catalysed by cysteine desulfurase / selenocysteine lyase: csd_1 (Spa11_00240).
- Selenophosphoric acid <=> L-Selenocysteinyl-tRNA(Sec). L-Seryl-tRNA(Sec) + Selenophosphoric acid <=> L-Selenocysteinyl-tRNA(Sec) + Orthophosphate (R08219, EC 2.9.1.1). Catalysed by L-seryl-tRNA(Ser) seleniumtransferase: selA (Spa11_32130).
- Glutaminyl-tRNA <=> L-Glutamine. ATP + L-Glutamine + tRNA(Gln) <=> AMP + Diphosphate + Glutaminyl-tRNA (R03652, EC 6.1.1.18). Catalysed by glutaminyl-tRNA synthetase: glnS (Spa11_35610).
- Glutaminyl-tRNA <=> L-Glutamyl-tRNA(Gln). Glutaminyl-tRNA + L-Glutamate + Orthophosphate + ADP <=> L-Glutamyl-tRNA(Gln) + L-Glutamine + ATP + H2O (R03905, EC 6.3.5.7). Catalysed by aspartyl-tRNA(Asn)/glutamyl-tRNA(Gln) amidotransferase subunit A: gatA (Spa11_35720); aspartyl-tRNA(Asn)/glutamyl-tRNA(Gln) amidotransferase subunit B: gatB (Spa11_35740); aspartyl-tRNA(Asn)/glutamyl-tRNA(Gln) amidotransferase subunit C: gatC (Spa11_35710).
- 2',3'-Cyclic CMP <=> 3'-CMP. 2',3'-Cyclic CMP + H2O <=> 3'-CMP (R03929, EC 3.1.4.16). Catalysed by 2',3'-cyclic-nucleotide 2'-phosphodiesterase: Spa11_31490.
- 3'-CMP <=> Cytidine. 3'-CMP + H2O <=> Cytidine + Orthophosphate (R02370, EC 3.1.3.6). Catalysed by 5'/3'-nucleotidase: surE.
- 3-Hydroxyisovaleryl-CoA <=> 3-Methylcrotonyl-CoA. 3-Hydroxyisovaleryl-CoA <=> 3-Methylcrotonyl-CoA + H2O (R04137, EC 4.2.1.17). Catalysed by 3-hydroxyacyl-CoA dehydrogenase / enoyl-CoA hydratase / 3-hydroxybutyryl-CoA epimerase / enoyl-CoA isomerase: fadB.
- Globoside <=> alpha-D-Galactosyl-(1->4)-beta-D-galactosyl-(1->4)-beta-D-glucosyl-(1<->1)-ceramide. alpha-D-Galactosyl-(1->4)-beta-D-galactosyl-(1->4)-beta-D-glucosyl-(1<->1)-ceramide + N-Acetyl-D-galactosamine <=> Globoside + H2O (R04184, EC 3.2.1.52). Catalysed by hexosaminidase: chb.
- alpha-D-Galactosyl-(1->4)-beta-D-galactosyl-(1->4)-beta-D-glucosyl-(1<->1)-ceramide <=> Lactosylceramide. alpha-D-Galactosyl-(1->4)-beta-D-galactosyl-(1->4)-beta-D-glucosyl-(1<->1)-ceramide + H2O <=> D-Galactose + Lactosylceramide (R03618, EC 3.2.1.22). Catalysed by alpha-galactosidase: rafA.
- (2S,3S)-3-Hydroxy-2-methylbutanoyl-CoA <=> 2-Methylacetoacetyl-CoA. (2S,3S)-3-Hydroxy-2-methylbutanoyl-CoA + NAD+ <=> 2-Methylacetoacetyl-CoA + NADH + H+ (R04203, EC 1.1.1.35). Catalysed by 3-hydroxyacyl-CoA dehydrogenase / enoyl-CoA hydratase / 3-hydroxybutyryl-CoA epimerase / enoyl-CoA isomerase: fadB.
- (2S,3S)-3-Hydroxy-2-methylbutanoyl-CoA <=> 2-Methylbut-2-enoyl-CoA. (2S,3S)-3-Hydroxy-2-methylbutanoyl-CoA <=> 2-Methylbut-2-enoyl-CoA + H2O (R04204, EC 4.2.1.17). Catalysed by 3-hydroxyacyl-CoA dehydrogenase / enoyl-CoA hydratase / 3-hydroxybutyryl-CoA epimerase / enoyl-CoA isomerase: fadB.
- N-Acetyl-D-galactosaminyl-(N-acetylneuraminyl)-D-galactosyl-D-glucosylceramide <=> GM3. N-Acetyl-D-galactosaminyl-(N-acetylneuraminyl)-D-galactosyl-D-glucosylceramide + H2O <=> GM3 + N-Acetyl-D-galactosamine (R04586, EC 3.2.1.52). Catalysed by hexosaminidase: chb.
- Phenylpropanoate <=> cis-3-(Carboxy-ethyl)-3,5-cyclo-hexadiene-1,2-diol. Phenylpropanoate + Oxygen + NADH + H+ <=> cis-3-(Carboxy-ethyl)-3,5-cyclo-hexadiene-1,2-diol + NAD+ (R06782, EC 1.14.12.19). Catalysed by 3-phenylpropionate/trans-cinnamate dioxygenase ferredoxin component: hcaC.
- 5-Hydroxyindoleacetaldehyde <=> 5-Hydroxyindoleacetate. 5-Hydroxyindoleacetaldehyde + NAD+ + H2O <=> 5-Hydroxyindoleacetate + H+ + NADH (R04903, EC 1.2.1.3). Catalysed by aldehyde dehydrogenase (NAD+): puuC.
- L-Selenocysteine <=> L-Selenocystathionine. O-Phosphorylhomoserine + L-Selenocysteine <=> L-Selenocystathionine + Orthophosphate (R04944, EC 2.5.1.48). Catalysed by cystathionine gamma-synthase: metB.
- L-Selenocystathionine <=> Selenohomocysteine. L-Selenocystathionine + H2O <=> Selenohomocysteine + Ammonia + Pyruvate (R04941, EC 4.4.1.13). Catalysed by cysteine-S-conjugate beta-lyase: metC.
- Selenohomocysteine <=> L-Selenomethionine. Selenohomocysteine + 5-Methyltetrahydropteroyltri-L-glutamate <=> L-Selenomethionine + Tetrahydropteroyltri-L-glutamate (R09365, EC 2.1.1.13). Catalysed by 5-methyltetrahydrofolate--homocysteine methyltransferase: metH.
- L-Selenomethionine <=> Selenomethionyl-tRNA(Met). ATP + L-Selenomethionine + tRNA(Met) <=> AMP + Diphosphate + Selenomethionyl-tRNA(Met) (R04773, EC 6.1.1.10). Catalysed by methionyl-tRNA synthetase: metG (Spa11_04590).
- L-Selenocysteine <=> L-Selenocystathionine. O-Succinyl-L-homoserine + L-Selenocysteine <=> L-Selenocystathionine + Succinate (R04946, EC 2.5.1.48). Catalysed by cystathionine gamma-synthase: metB.
- GA2 <=> Lactosylceramide. GA2 + H2O <=> Lactosylceramide + N-Acetyl-D-galactosamine (R03492, EC 3.2.1.52). Catalysed by hexosaminidase: chb.
- 2',3'-Cyclic GMP <=> Guanosine 3'-phosphate. 2',3'-Cyclic GMP + H2O <=> Guanosine 3'-phosphate (R05135, EC 3.1.4.16). Catalysed by 2',3'-cyclic-nucleotide 2'-phosphodiesterase: Spa11_31490.
- Guanosine 3'-phosphate <=> Guanosine. Guanosine 3'-phosphate + H2O <=> Guanosine + Orthophosphate (R02148, EC 3.1.3.6). Catalysed by 5'/3'-nucleotidase: surE.
- trans-3-Chloroacrylic acid <=> trans-3-Chloroallyl aldehyde. trans-3-Chloroallyl aldehyde + H2O <=> trans-3-Chloroacrylic acid + 2 H+ (R05237, EC 1.2.1.3). Catalysed by aldehyde dehydrogenase (NAD+): puuC.
- trans-3-Chloroallyl aldehyde <=> trans-3-Chloro-2-propene-1-ol. trans-3-Chloro-2-propene-1-ol + NAD+ <=> trans-3-Chloroallyl aldehyde + NADH + H+ (R05233, EC 1.1.1.1). Catalysed by alcohol dehydrogenase: adhT.
- cis-3-Chloroacrylic acid <=> cis-3-Chloroallyl aldehyde. cis-3-Chloroallyl aldehyde + H2O <=> cis-3-Chloroacrylic acid + 2 H+ (R05238, EC 1.2.1.3). Catalysed by aldehyde dehydrogenase (NAD+): puuC.
- cis-3-Chloroallyl aldehyde <=> cis-3-Chloro-2-propene-1-ol. cis-3-Chloro-2-propene-1-ol + NAD+ <=> cis-3-Chloroallyl aldehyde + NADH + H+ (R05234, EC 1.1.1.1). Catalysed by alcohol dehydrogenase: adhT.
- Chloroacetic acid <=> Chloroacetaldehyde. Chloroacetaldehyde + NAD+ + H2O <=> Chloroacetic acid + NADH + H+ (R05286, EC 1.2.1.3). Catalysed by aldehyde dehydrogenase (NAD+): puuC.
- cis-2-Chloro-4-carboxymethylenebut-2-en-1,4-olide <=> 2-Chloromaleylacetate. cis-2-Chloro-4-carboxymethylenebut-2-en-1,4-olide + H2O <=> 2-Chloromaleylacetate (R05511, EC 3.1.1.45). Catalysed by carboxymethylenebutenolidase: clcD.
- L-Allothreonine <=> Glycine. L-Allothreonine <=> Glycine + Acetaldehyde (R06171, EC 4.1.2.48). Catalysed by threonine aldolase: ltaA.
- (R)-Lipoate <=> Lipoyl-AMP. ATP + (R)-Lipoate <=> Diphosphate + Lipoyl-AMP (R07770, EC 6.3.1.20). Catalysed by lipoate---protein ligase: lipM, lplA.
- 4-Fluoromuconolactone <=> 2-Maleylacetate. 4-Fluoromuconolactone + H2O <=> 2-Maleylacetate + Hydrofluoric acid (R08121, EC 3.1.1.45). Catalysed by carboxymethylenebutenolidase: clcD.
- 1D-chiro-Inositol <=> 1-Keto-D-chiro-inositol. 1D-chiro-Inositol + NAD+ <=> 1-Keto-D-chiro-inositol + NADH + H+ (R09951, EC 1.1.1.369). Catalysed by myo-inositol 2-dehydrogenase / D-chiro-inositol 1-dehydrogenase: gfo_3.
- Linamarin <=> Acetone cyanohydrin. Linamarin + H2O <=> Acetone cyanohydrin + beta-D-Glucose (R10040, EC 3.2.1.21). Catalysed by beta-glucosidase: bglX_2, bglX_3, ybbD, bglX_4.
- (S)-2-Aminobutanoate <=> 2-Oxobutanoate. (S)-2-Aminobutanoate + 2-Oxoglutarate <=> 2-Oxobutanoate + L-Glutamate (R10991, EC 2.6.1.42). Catalysed by branched-chain amino acid aminotransferase: dat, ilvE_1, ilvE_2, ilvE_3.
- (R)-Lipoate <=> Enzyme N6-(lipoyl)lysine. ATP + (R)-Lipoate + [Lipoyl-carrier protein]-L-lysine <=> Protein N6-(lipoyl)lysine + AMP + Diphosphate (R11143, EC 6.3.1.20). Catalysed by lipoate---protein ligase: lipM, lplA.
- H. pylori KDO2-lipid IVA <=> Stearoyl-KDO2-lipid IVA. Octadecanoyl-[acyl-carrier protein] + H. pylori KDO2-lipid IVA <=> Stearoyl-KDO2-lipid IVA + Acyl-carrier protein (R12193, EC 2.3.1.-). Catalysed by Kdo2-lipid IVA lauroyltransferase/acyltransferase: htrB.
- (R)-Lipoate <=> Lipoylprotein. ATP + (R)-Lipoate + Glycine cleavage system H <=> Lipoylprotein + AMP + Diphosphate (R12433, EC 6.3.1.20). Catalysed by lipoate---protein ligase: lipM, lplA.
- Dihydrolipoate <=> Dihydrolipoyl-AMP. ATP + Dihydrolipoate <=> Dihydrolipoyl-AMP + Diphosphate (R12434). Catalysed by lipoate---protein ligase: lipM, lplA.
- Daidzin <=> Daidzein. Daidzin + H2O <=> Daidzein + beta-D-Glucose (R13051, EC 3.2.1.21). Catalysed by beta-glucosidase: bglX_2, bglX_3, ybbD, bglX_4.
- 2-Aminoethylphosphonate <=> Phosphonoacetaldehyde. 2-Aminoethylphosphonate + Oxygen + H2O <=> Phosphonoacetaldehyde + Ammonia + Hydrogen peroxide (R13389, EC 1.5.3.27). Catalysed by 2-(methylaminoethyl)phosphonate oxidase: Spa11_28510.
- Acyl-[acyl-carrier protein] + Malonyl-[acyl-carrier protein] <=> 3-Oxoacyl-[acyl-carrier protein] + CO2 + Acyl-carrier protein (R02768, EC 2.3.1.179). Catalysed by 3-oxoacyl-[acyl-carrier-protein] synthase II: fabF_1, fabF_2, fabF_3, fabF_4.

[Other genes on the map]
- ccoP2 (Spa11_23480): Cbb3-type cytochrome c oxidase subunit CcoP2 [K00406]
- Spa11_21430: Fatty acid desaturase [K00507; EC 1.14.19.1]
- Spa11_32530: Fatty acid desaturase [K00507; EC 1.14.19.1]
- atpB (Spa11_17460): ATP synthase subunit a [K02108]
- atpF (Spa11_17440): ATP synthase subunit b precursor [K02109]
- atpE (Spa11_17450): ATP synthase subunit c [K02110]
- atpA (Spa11_17420): ATP synthase subunit alpha [K02111; EC 7.1.2.2, 7.2.2.1]
- atpD (Spa11_17400): ATP synthase subunit beta [K02112; EC 7.1.2.2, 7.2.2.1]
- atpH (Spa11_17430): ATP synthase subunit delta, sodium ion specific [K02113]
- atpC (Spa11_17390): ATP synthase epsilon chain, sodium ion specific [K02114]
- atpG (Spa11_17410): ATP synthase gamma chain [K02115]
- ctaD_2 (Spa11_45290): Cytochrome c oxidase subunit 1 [K02274; EC 7.1.1.9]
- ctaC_1 (Spa11_35190): Cytochrome c oxidase subunit 2 precursor [K02275; EC 7.1.1.9]
- ctaC_2 (Spa11_45300): Cytochrome c oxidase subunit 2 precursor [K02275; EC 7.1.1.9]
- Spa11_45270: hypothetical protein [K02277; EC 7.1.1.9]
- nagB (Spa11_35410): Glucosamine-6-phosphate deaminase 1 [K02564; EC 3.5.99.6]
- rfaC (Spa11_24330): Lipopolysaccharide heptosyltransferase 1 [K02841; EC 2.4.99.23]
- rfaF (Spa11_28390): ADP-heptose--LPS heptosyltransferase 2 [K02843; EC 2.4.99.24]
- yjlD (Spa11_12900): NADH dehydrogenase-like protein YjlD [K03885; EC 1.6.5.9]
- Spa11_37230: NADH dehydrogenase-like protein [K03885; EC 1.6.5.9]
- ctaD_1 (Spa11_35180): Cytochrome c oxidase subunit 1 [K15408; EC 7.1.1.9]
- Spa11_23500: hypothetical protein [K15862; EC 7.1.1.9]
- Spa11_38580: 3 beta-hydroxysteroid dehydrogenase/Delta 5-->4-isomerase [K28561; EC 1.-.-.-]

[Modules complete in this genome]
- Valine/isoleucine biosynthesis, pyruvate => valine / 2-oxobutanoate => isoleucine (M00019)
- Serine biosynthesis, glycerate-3P => serine (M00020)
- Cysteine biosynthesis, serine => cysteine (M00021)
- Tryptophan biosynthesis, chorismate => tryptophan (M00023)
- Phenylalanine biosynthesis, chorismate => phenylpyruvate => phenylalanine (M00024)
- Histidine biosynthesis, PRPP => histidine (M00026)
- Ornithine biosynthesis, glutamate => ornithine (M00028)
- De novo purine biosynthesis, PRPP + glutamine => IMP (M00048)
- Adenine ribonucleotide biosynthesis, IMP => ADP,ATP (M00049)
- Guanine ribonucleotide biosynthesis, IMP => GDP,GTP (M00050)
- Pyrimidine ribonucleotide biosynthesis, UMP => UDP/UTP,CDP/CTP (M00052)
- beta-Oxidation, acyl-CoA synthesis (M00086)
- CMP-KDO biosynthesis, ribulose-5P => CMP-KDO (M00063)
- Citrate cycle, first carbon oxidation, oxaloacetate => 2-oxoglutarate (M00010)
- Citrate cycle, second carbon oxidation, 2-oxoglutarate => oxaloacetate (M00011)
- Glycolysis, core module involving three-carbon compounds (M00002)
- Pentose phosphate pathway (Pentose phosphate cycle) (M00004)
- PRPP biosynthesis, ribose-5P => PRPP (M00005)
- Pentose phosphate pathway, oxidative phase, glucose-6P => ribulose-5P (M00006)
- Glycolysis (Embden-Meyerhof pathway), glucose => pyruvate (M00001)
- NAD biosynthesis, aspartate => quinolinate => NAD (M00115)
- Pentose phosphate pathway, non-oxidative phase, fructose-6P => ribose-5P (M00007)
- Citrate cycle (TCA cycle, Krebs cycle) (M00009)
- Proline biosynthesis, glutamate => proline (M00015)
- Coenzyme A biosynthesis, pantothenate => CoA (M00120)
- Assimilatory sulfate reduction, sulfate => H2S (M00176)
- Cytochrome c oxidase, prokaryotes (M00155)
- Glycine cleavage system (M00621)
- Galactose degradation, Leloir pathway, galactose => alpha-D-glucose-1P (M00632)
- UDP-Gal biosynthesis, Gal => UDP-Gal (M00554)
- F-type ATPase, prokaryotes and chloroplasts (M00157)
- Phosphate acetyltransferase-acetate kinase pathway, acetyl-CoA => acetate (M00579)
- Leucine biosynthesis, 2-oxoisovalerate => 2-oxoisocaproate (M00432)
- Fatty acid biosynthesis, initiation (M00082)
- Fatty acid biosynthesis, elongation (M00083)
- CAM (Crassulacean acid metabolism), dark (M00168)
- Pyruvate oxidation, pyruvate => acetyl-CoA (M00307)
- Arginine biosynthesis, ornithine => arginine (M00844)
- Glycogen biosynthesis, glucose-1P => glycogen/starch (M00854)
- Proline degradation, proline => glutamate (M00970)
- Guanine ribonucleotide degradation, GMP => Urate (M00959)
- Heme biosynthesis, bacteria, glutamyl-tRNA => coproporphyrin III => heme (M00926)
- GDP-L-Fuc biosynthesis, GDP-Man => GDP-L-Fuc (M01016)
- PreQ1 biosynthesis, GTP => 7-Aminomethyl-7-deazaguanine (M00988)
- GDP-Man biosynthesis, Fru-6P => GDP-Man (M01000)
